AGORA2 Staphylococcus aureus M0108: Transport, extracellular (part 2 of 2)
Organism: Staphylococcus aureus M0108
185 reactions and 143 genes.

87. Glycyl-L-proline transport via ABC system
   ATP [cytosol] + Glycylproline [extracellular space] + H2O [cytosol] -> ADP [cytosol] + Glycylproline [cytosol] + H+ [cytosol] + phosphate [cytosol]
   Genes: (UG3_RS08490 or UG3_RS08470) or (UG3_RS08460 or UG3_RS08500) or (UG3_RS08465 or UG3_RS08485) or UG3_RS16050 or (UG3_RS04915 or UG3_RS08480 or UG3_RS08475)

88. Glycyl-L-tyrosine transport via ABC system
   ATP [cytosol] + Glycyl-L-tyrosine [extracellular space] + H2O [cytosol] -> ADP [cytosol] + Glycyl-L-tyrosine [cytosol] + H+ [cytosol] + phosphate [cytosol]
   Genes: (UG3_RS08490 or UG3_RS08470) or (UG3_RS08500 or UG3_RS08460) or (UG3_RS08465 or UG3_RS08485) or UG3_RS16050 or (UG3_RS08480 or UG3_RS04915 or UG3_RS08475)

89. Glycine Reversible Transport via Proton Symport
   Glycine [extracellular space] + H+ [extracellular space] <-> Glycine [cytosol] + H+ [cytosol]
   Genes: 1158510.3.1643_7.peg or 1158510.3.2370_7.peg

90. H2O Transport via Diffusion
   H2O [extracellular space] <-> H2O [cytosol]

91. h2s transport (diffusion)
   Hydrogen sulfide [extracellular space] <-> Hydrogen sulfide [cytosol]

92. Heme transport via ABC system, EC 3.6.3.41
   ATP [cytosol] + H2O [cytosol] + Protoheme [extracellular space] -> ADP [cytosol] + H+ [cytosol] + Protoheme [cytosol] + phosphate [cytosol]
   Genes: UG3_RS14650 and UG3_RS14645 and (UG3_RS08705 or UG3_RS14655 or UG3_RS04320)

93. Mercury (Hg+2) ABC transporter
   ATP [cytosol] + H2O [cytosol] + Hg2+ [cytosol] -> ADP [cytosol] + H+ [cytosol] + Hg2+ [extracellular space] + phosphate [cytosol]
   Genes: UG3_RS16490

94. Transport of L-Histidine by Y+ Transporter
   L-histidine [cytosol] <-> L-histidine [extracellular space]
   Genes: 1158510.3.2248_16.peg

95. L-isoleucine reversible transport via proton symport
   H+ [extracellular space] + L-isoleucine [extracellular space] <-> H+ [cytosol] + L-isoleucine [cytosol]
   Genes: UG3_RS05245 or UG3_RS04670 or UG3_RS10795

96. Inosine Transport in via Proton Symport, Reversible
   H+ [extracellular space] + Inosine [extracellular space] <-> H+ [cytosol] + Inosine [cytosol]
   Genes: UG3_RS06250

97. Lactose transport via PEP:Pyr PTS, EC 2.8.3.1
   Lactose [extracellular space] + Phosphoenolpyruvate [cytosol] -> Lactose 6-phosphate [cytosol] + Pyruvate [cytosol]
   Genes: UG3_RS14720 or UG3_RS14725 or UG3_RS14720

98. L-leucine reversible transport via proton symport
   H+ [extracellular space] + L-leucine [extracellular space] <-> H+ [cytosol] + L-leucine [cytosol]
   Genes: UG3_RS05245 or UG3_RS10795 or UG3_RS04670

99. L-lysine transport out via proton antiport (cytoplasm to extracellular)
   H+ [extracellular space] + L-lysine [cytosol] -> H+ [cytosol] + L-lysine [extracellular space]
   Genes: UG3_RS07655

100. L-Lactate Reversible Transport via Proton Symport
   H+ [extracellular space] + L-lactate [extracellular space] <-> H+ [cytosol] + L-lactate [cytosol]
   Genes: UG3_RS15565 or UG3_RS04295

101. na1[c]/malate symporter
   L-malate [extracellular space] + Sodium [extracellular space] <-> L-malate [cytosol] + Sodium [cytosol]
   Genes: UG3_RS17165

102. L-malate reversible transport via proton symport
   H+ [extracellular space] + L-malate [extracellular space] <-> H+ [cytosol] + L-malate [cytosol]
   Genes: UG3_RS17165

103. maltohexaose transport via ABC system
   ATP [cytosol] + H2O [cytosol] + Maltohexaose [extracellular space] -> ADP [cytosol] + H+ [cytosol] + Maltohexaose [cytosol] + phosphate [cytosol]
   Genes: UG3_RS04810 or UG3_RS04815 or UG3_RS04800 or UG3_RS04805

104. Maltotriose transport via ABC system, EC 3.6.3
   ATP [cytosol] + H2O [cytosol] + maltotriose [extracellular space] -> ADP [cytosol] + H+ [cytosol] + maltotriose [cytosol] + phosphate [cytosol]
   Genes: UG3_RS04815 and UG3_RS04805 and UG3_RS04810 and UG3_RS04800

105. maltose transport via ABC system, EC 3.6.3.19
   ATP [cytosol] + H2O [cytosol] + Maltose [extracellular space] -> ADP [cytosol] + H+ [cytosol] + Maltose [cytosol] + phosphate [cytosol]
   Genes: UG3_RS04800 or UG3_RS04800 or (UG3_RS04810 and UG3_RS04805 and UG3_RS04815)

106. maltose transport via PEP:Pyr PTS
   Maltose [extracellular space] + Phosphoenolpyruvate [cytosol] -> Maltose 6-phosphate [cytosol] + Pyruvate [cytosol]
   Genes: unknown gene and UG3_RS04940 and UG3_RS04940 and UG3_RS08930

107. Mannose-6-phosphate transport via phosphate antiport
   D-Mannose 6-phosphate [extracellular space] + 2 phosphate [cytosol] -> D-Mannose 6-phosphate [cytosol] + 2 phosphate [extracellular space]
   Genes: UG3_RS04840

108. mannose transport via ABC transporter
   ATP [cytosol] + H2O [cytosol] + D-Mannose [extracellular space] -> ADP [cytosol] + H+ [cytosol] + D-Mannose [cytosol] + phosphate [cytosol]

109. D-mannose transport via PEP:Pyr PTS
   D-Mannose [extracellular space] + Phosphoenolpyruvate [cytosol] -> D-Mannose 6-phosphate [cytosol] + Pyruvate [cytosol]
   Genes: UG3_RS08930 and UG3_RS16900 and UG3_RS16900 and unknown gene and UG3_RS16900

110. L-methionyl-L-alanine transport via ABC system
   ATP [cytosol] + H2O [cytosol] + L-methionyl-L-alanine [extracellular space] -> ADP [cytosol] + H+ [cytosol] + L-methionyl-L-alanine [cytosol] + phosphate [cytosol]
   Genes: (UG3_RS08490 or UG3_RS08470) or (UG3_RS08460 or UG3_RS08500) or (UG3_RS08485 or UG3_RS08465) or UG3_RS16050 or (UG3_RS04915 or UG3_RS08480 or UG3_RS08475)

111. D-methionine transport via ABC system
   ATP [cytosol] + H2O [cytosol] + D-Methionine [extracellular space] -> ADP [cytosol] + H+ [cytosol] + D-Methionine [cytosol] + phosphate [cytosol]
   Genes: unknown gene and (UG3_RS07725 or UG3_RS05880) and (UG3_RS07720 or UG3_RS05875)

112. L-methionine S-oxide transport via ABC system
   ATP [cytosol] + H2O [cytosol] + L-Methionine Sulfoxide [extracellular space] -> ADP [cytosol] + H+ [cytosol] + L-Methionine Sulfoxide [cytosol] + phosphate [cytosol]
   Genes: (UG3_RS07725 or UG3_RS05880) and unknown gene and (UG3_RS05875 or UG3_RS07720)

113. L-methionine R-oxide transport via ABC system
   ATP [cytosol] + H2O [cytosol] + L-methionine-R-sulfoxide [extracellular space] -> ADP [cytosol] + H+ [cytosol] + L-methionine-R-sulfoxide [cytosol] + phosphate [cytosol]
   Genes: (UG3_RS07720 or UG3_RS05875) and unknown gene and (UG3_RS05880 or UG3_RS07725)

114. L-methionine transport via ABC system
   ATP [cytosol] + H2O [cytosol] + L-methionine [extracellular space] -> ADP [cytosol] + H+ [cytosol] + L-methionine [cytosol] + phosphate [cytosol]
   Genes: 1158510.3.2615_28.peg or 1158510.3.2617_26.peg or 1158510.3.372_23.peg or 1158510.3.728_23.peg

115. L-methionine reversible transport via proton symport
   H+ [extracellular space] + L-methionine [extracellular space] <-> H+ [cytosol] + L-methionine [cytosol]
   Genes: 1158510.3.2258.peg

116. Menaquinone Secretion/ Uptake (Menaquinone 8)
   Menaquinone 8 [cytosol] <-> Menaquinone 8 [extracellular space]

117. mannitol transport via PEP:Pyr PTS
   D-Mannitol [extracellular space] + Phosphoenolpyruvate [cytosol] -> D-Mannitol 1-phosphate [cytosol] + Pyruvate [cytosol]
   Genes: UG3_RS14510 and unknown gene and UG3_RS14520 and UG3_RS08930 and UG3_RS14510

118. manganese transport via ABC system, EC 3.6.3.35
   ATP [cytosol] + H2O [cytosol] + Mn2+ [extracellular space] -> ADP [cytosol] + H+ [cytosol] + Mn2+ [cytosol] + phosphate [cytosol]
   Genes: unknown gene and UG3_RS06805 and UG3_RS06800 and UG3_RS06810

119. manganese transport in via proton symport
   H+ [extracellular space] + Mn2+ [extracellular space] -> H+ [cytosol] + Mn2+ [cytosol]
   Genes: UG3_RS09035

120. Menaquinone 7 secretion
   Menaquinone 7 [cytosol] -> Menaquinone 7 [extracellular space]

121. Nicotinic acid transport by proton symport reversible
   H+ [cytosol] + Nicotinate [cytosol] <-> H+ [extracellular space] + Nicotinate [extracellular space]

122. sodium transport out via proton antiport
   H+ [extracellular space] + Sodium [cytosol] -> H+ [cytosol] + Sodium [extracellular space]
   Genes: (UG3_RS08570 or UG3_RS06790 or UG3_RS15915) or (UG3_RS15235 and (UG3_RS15915 or UG3_RS08570 or UG3_RS06790))

123. Nicotinamide transport by proton symport reversible
   H+ [cytosol] + Nicotinamide [cytosol] <-> H+ [extracellular space] + Nicotinamide [extracellular space]

124. Transport of Ammonium ion, EC 3.2.1.18
   Ammonium [extracellular space] <-> Ammonium [cytosol]

125. nickel transport via ABC system, EC 3.6.3.24
   ATP [cytosol] + H2O [cytosol] + nickel [extracellular space] -> ADP [cytosol] + H+ [cytosol] + nickel [cytosol] + phosphate [cytosol]
   Genes: UG3_RS17180

126. nitrate transport in via proton symport
   H+ [extracellular space] + Nitrate [extracellular space] -> H+ [cytosol] + Nitrate [cytosol]
   Genes: UG3_RS15665

127. nitrate transport in via nitrite antiport
   Nitrite [cytosol] + Nitrate [extracellular space] -> Nitrite [extracellular space] + Nitrate [cytosol]
   Genes: 1158510.3.2320_15.peg

128. O2 transport in via diffusion
   O2 [extracellular space] -> O2 [cytosol]

129. Lead (Pb+2) ABC transporter
   ATP [cytosol] + H2O [cytosol] + Lead [cytosol] -> ADP [cytosol] + H+ [cytosol] + Lead [extracellular space] + phosphate [cytosol]
   Genes: UG3_RS16490

130. pimelate transport via diffusion, reversible
   Pimelate [extracellular space] <-> Pimelate [cytosol]

131. phosphate transport via ABC system, EC 3.6.3.27
   ATP [cytosol] + H2O [cytosol] + phosphate [extracellular space] -> ADP [cytosol] + H+ [cytosol] + 2 phosphate [cytosol]
   Genes: UG3_RS10690 and UG3_RS10695 and UG3_RS10700 and UG3_RS10705

132. PIt6b irreversible
   H+ [extracellular space] + phosphate [extracellular space] -> H+ [cytosol] + phosphate [cytosol]
   Genes: UG3_RS06960

133. PIt7ir
   3 Sodium [extracellular space] + phosphate [extracellular space] -> 3 Sodium [cytosol] + phosphate [cytosol]
   Genes: UG3_RS04270

134. Pantothenate sodium symporter
   Sodium [extracellular space] + (R)-Pantothenate [extracellular space] -> Sodium [cytosol] + (R)-Pantothenate [cytosol]
   Genes: 1158510.3.1852_1.peg

135. Diphosphate export via proton symport
   H+ [cytosol] + Diphosphate [cytosol] -> H+ [extracellular space] + Diphosphate [extracellular space]
   Genes: UG3_RS06960

136. Transport of Proline via Pat4
   L-proline [extracellular space] <-> L-proline [cytosol]
   Genes: UG3_RS06520

137. L proline transport in via proton symport
   H+ [extracellular space] + L-proline [extracellular space] -> H+ [cytosol] + L-proline [cytosol]
   Genes: UG3_RS06520

138. Na+/Proline-L Symporter
   Sodium [extracellular space] + L-proline [extracellular space] -> Sodium [cytosol] + L-proline [cytosol]
   Genes: UG3_RS13375

139. Putrescine-ABC transport, EC 3.6.3.31
   ATP [cytosol] + H2O [cytosol] + Putrescine [extracellular space] -> ADP [cytosol] + H+ [cytosol] + phosphate [cytosol] + Putrescine [cytosol]
   Genes: unknown genes and UG3_RS09020 and UG3_RS09015 and unknown gene and UG3_RS09010 and UG3_RS09005

140. riboflavin transport in via proton symport reversible
   H+ [extracellular space] + Riboflavin [extracellular space] <-> H+ [cytosol] + Riboflavin [cytosol]
   Genes: UG3_RS11155

141. salicin transport via PEP:Pyr PTS
   Phosphoenolpyruvate [cytosol] + Salicin [extracellular space] -> Pyruvate [cytosol] + Salicin 6-phosphate [cytosol]
   Genes: unknown gene and UG3_RS08930 and unknown genes

142. D sorbitol transport via PEPPyr PTS
   Phosphoenolpyruvate [cytosol] + D-glucitol [extracellular space] -> Pyruvate [cytosol] + D-Sorbitol 6-phosphate [cytosol]
   Genes: unknown genes and UG3_RS08930 and unknown genes

143. L-serine reversible transport via proton symport
   H+ [extracellular space] + L-serine [extracellular space] <-> H+ [cytosol] + L-serine [cytosol]
   Genes: UG3_RS15910 or UG3_RS12170

144. Siroheme transport via ABC system
   ATP [cytosol] + H2O [cytosol] + Siroheme [extracellular space] -> ADP [cytosol] + H+ [cytosol] + phosphate [cytosol] + Siroheme [cytosol]

145. sulfate transport in via proton symport
   H+ [extracellular space] + sulfate [extracellular space] <-> H+ [cytosol] + sulfate [cytosol]

146. spermidine transport via ABC system, EC 3.6.3.31
   ATP [cytosol] + H2O [cytosol] + Spermidine [extracellular space] -> ADP [cytosol] + H+ [cytosol] + phosphate [cytosol] + Spermidine [cytosol]
   Genes: unknown genes and UG3_RS09020 and unknown gene and UG3_RS09015 and UG3_RS09005 and UG3_RS09010

147. succinate transport via proton symport
   H+ [extracellular space] + Succinate [extracellular space] <-> H+ [cytosol] + Succinate [cytosol]

148. sucrose transport via PEP:Pyr PTS, EC 2.7.1.69
   Phosphoenolpyruvate [cytosol] + Sucrose [extracellular space] -> Pyruvate [cytosol] + Sucrose 6-phosphate [cytosol]
   Genes: UG3_RS08930 and UG3_RS15620 and UG3_RS15620 and unknown gene

149. Thymidine Transport in via Proton Symport Reversible
   H+ [extracellular space] + Thymidine [extracellular space] <-> H+ [cytosol] + Thymidine [cytosol]
   Genes: UG3_RS06250

150. Thymidine Transport in via Sodium Symport
   Sodium [extracellular space] + Thymidine [extracellular space] -> Sodium [cytosol] + Thymidine [cytosol]
   Genes: UG3_RS05280

151. thiamine transport via ABC system
   ATP [cytosol] + H2O [cytosol] + Thiamin [extracellular space] -> ADP [cytosol] + H+ [cytosol] + phosphate [cytosol] + Thiamin [cytosol]

152. Thiamine Transprot (Passive - Red Blood Cell)
   Thiamin [extracellular space] <-> Thiamin [cytosol]

153. Trimethylamine N-oxide transport via proton symport, reversible
   H+ [extracellular space] + Trimethylamine N-oxide [extracellular space] <-> H+ [cytosol] + Trimethylamine N-oxide [cytosol]

154. Trimethylamine transport via proton symport, reversible
   H+ [extracellular space] + trimethylamine [extracellular space] <-> H+ [cytosol] + trimethylamine [cytosol]

155. trehalose transport via PEP:Pyr PTS, EC 2.7.1.69
   Phosphoenolpyruvate [cytosol] + Trehalose [extracellular space] -> Pyruvate [cytosol] + alpha,alpha-Trehalose 6-phosphate [cytosol]
   Genes: unknown gene and UG3_RS05935 and UG3_RS08930 and UG3_RS05935

156. uracil transport in via proton symport
   H+ [extracellular space] + uracil [extracellular space] -> H+ [cytosol] + uracil [cytosol]
   Genes: UG3_RS09760

157. Urea Transport via Facilitate Diffusion
   Urea [extracellular space] <-> Urea [cytosol]
   Genes: UG3_RS15170

158. Uridine Transport in via Proton Symport Reversible
   H+ [extracellular space] + Uridine [extracellular space] <-> H+ [cytosol] + Uridine [cytosol]
   Genes: UG3_RS06250

159. Uridine Transport in via Sodium Symport
   Sodium [extracellular space] + Uridine [extracellular space] -> Sodium [cytosol] + Uridine [cytosol]
   Genes: UG3_RS05280

160. L-valine reversible transport via proton symport
   H+ [extracellular space] + L-valine [extracellular space] <-> H+ [cytosol] + L-valine [cytosol]
   Genes: UG3_RS04670 or UG3_RS10795 or UG3_RS05245

161. xanthine transport in via proton symport
   H+ [extracellular space] + Xanthine [extracellular space] -> H+ [cytosol] + Xanthine [cytosol]
   Genes: 1158510.3.323.peg

162. zinc transport via ABC system, EC 3.6.3.5
   ATP [cytosol] + H2O [cytosol] + Zinc [extracellular space] -> ADP [cytosol] + H+ [cytosol] + phosphate [cytosol] + Zinc [cytosol]
   Genes: UG3_RS11495 and unknown gene and UG3_RS11500

163. Major Facilitator (Mfs) Tcdb:2.A.18.6.3
   L-glutamate [extracellular space] + Sodium [extracellular space] -> L-glutamate [cytosol] + Sodium [cytosol]
   Genes: UG3_RS15455

164. Free Diffusion
   formaldehyde [extracellular space] <-> formaldehyde [cytosol]

165. Major Facilitator(MFS) TCDB:2.A.1.14.6
   Chloride [extracellular space] <-> Chloride [cytosol]

166. 7-Aminoclonazepam transport, reversible, hypothetical reaction
   7-Aminoclonazepam [extracellular space] <-> 7-Aminoclonazepam [cytosol]

167. 7-Amino Nitrozepam transport, reversible, hypothetical reaction
   7-Amino Nitrozepam [extracellular space] <-> 7-Amino Nitrozepam [cytosol]

168. Chloramphenicol transport, reversible, hypothetical reaction
   Chloramphenicol [extracellular space] <-> Chloramphenicol [cytosol]

169. Clonazepam transport, reversible, hypothetical reaction
   Clonazepam [extracellular space] <-> Clonazepam [cytosol]

170. Nitrosochloramphenicol transport, reversible, hypothetical reaction
   Nitrosochloramphenicol [extracellular space] <-> Nitrosochloramphenicol [cytosol]

171. Nitrazepam transport, reversible, hypothetical reaction
   Nitrazepam, Benzalin, Neozepam [extracellular space] <-> Nitrazepam, Benzalin, Neozepam [cytosol]

172. Adenosylcobalamin transport via ABC system
   Adenosylcobalamin [extracellular space] + ATP [cytosol] + H2O [cytosol] -> Adenosylcobalamin [cytosol] + ADP [cytosol] + H+ [cytosol] + phosphate [cytosol]
   Genes: 1158510.3.2108_55.peg or 1158510.3.523_55.peg

173. Release of B12 by SIMPle Diffusion
   Adenosylcobalamin [cytosol] -> Adenosylcobalamin [extracellular space]

174. Cob(1)alamin transport via ABC system, EC 3.6.3.33
   ATP [cytosol] + Cob(I)alamin [extracellular space] + H2O [cytosol] -> ADP [cytosol] + Cob(I)alamin [cytosol] + H+ [cytosol] + phosphate [cytosol]

175. Cobalamin secretion
   Cob(I)alamin [cytosol] -> Cob(I)alamin [extracellular space]

176. Copper transport via ABC system, EC 3.6.3.4
   ATP [cytosol] + Cu2+ [extracellular space] + H2O [cytosol] -> ADP [cytosol] + Cu2+ [cytosol] + H+ [cytosol] + phosphate [cytosol]
   Genes: UG3_RS16490

177. Copper export via ATPase, EC 3.6.3, 3.6.3.4
   ATP [cytosol] + Cu2+ [cytosol] + H2O [cytosol] -> ADP [cytosol] + Cu2+ [extracellular space] + H+ [cytosol] + phosphate [cytosol]
   Genes: UG3_RS16490

178. H+/K+ Gastric/Non-Gastric P-ATPase And ABC ATPase, EC 3.6.3.10, 3.6.3.12
   ATP [cytosol] + H2O [cytosol] + potassium [extracellular space] -> ADP [cytosol] + H+ [extracellular space] + potassium [cytosol] + phosphate [cytosol]
   Genes: (UG3_RS04155 or UG3_RS14140) or (UG3_RS04150 or UG3_RS14145) or (UG3_RS14135 or UG3_RS04160)

179. potassium transport via uniport reversible (facilitated diffusion)
   potassium [extracellular space] <-> potassium [cytosol]

180. potassium proton antiporter irreversible
   H+ [extracellular space] + potassium [cytosol] -> H+ [cytosol] + potassium [extracellular space]
   Genes: UG3_RS08950

181. ammonium transport out via K+ antiport
   potassium [cytosol] + Ammonium [extracellular space] -> potassium [extracellular space] + Ammonium [cytosol]
   Genes: UG3_RS13950

182. magnesium transport via ABC system, EC 3.6.3.2
   ATP [cytosol] + H2O [cytosol] + magnesium [extracellular space] -> ADP [cytosol] + H+ [cytosol] + magnesium [cytosol] + phosphate [cytosol]

183. magnesium transport in/out via permease (no H+)
   magnesium [cytosol] <-> magnesium [extracellular space]
   Genes: UG3_RS15615 or UG3_RS15465

184. D-ribose transport out via ABC system
   ATP [cytosol] + H2O [cytosol] + D-ribose [cytosol] -> ADP [cytosol] + H+ [cytosol] + phosphate [cytosol] + D-ribose [extracellular space]
   Genes: unknown gene and UG3_RS05075 and unknown genes

185. D-ribose transport via ABC system, EC 3.6.3.17
   ATP [cytosol] + H2O [cytosol] + D-ribose [extracellular space] -> ADP [cytosol] + H+ [cytosol] + phosphate [cytosol] + D-ribose [cytosol]
   Genes: (UG3_RS05075 and unknown genes or UG3_RS05080